Glycine, serine and threonine metabolism in Campylobacter jejuni subsp. jejuni 00-2538
Subsystem of 1380768.3 (emmamglass/PATHGENN), a genome-scale metabolic model of Campylobacter jejuni subsp. jejuni 00-2538. It holds 16 reactions and 18 genes.
The model file names no subsystems; reactions are grouped by the subsystem or pathway that their identifiers have in BiGG, VMH, KEGG or MetaCyc, so a group may be only a fragment of its pathway.
The model names genes by KEGG entries, such as tpro:Ga0080559_TMP2015. These are probably homologs, not this organism's own genes.

1. Creatine amidinohydrolase (rxn01142_c), EC 3.5.3.3
   Creatine + H2O → Urea + Sarcosine  (cytosol)
   Genes: tpro:Ga0080559_TMP2015

2. Aspartate Kinase (rxn27724_c), EC 2.7.2.4
   ATP + L-Aspartate ⇌ ADP + 4-Phospho-L-aspartate  (cytosol)
   Genes: cjp:A911_02840

3. Aspartate-Semialdehyde Dehydrogenase (rxn33374_c), EC 1.2.1.11
   4-Phospho-L-aspartate + NADPH + H+ ⇌ L-Aspartate4-semialdehyde + NADP + Phosphate  (cytosol)
   Genes: cjej:N564_00990 or kci:CKCE_0405

4. Homoserine Dehydrogenase (rxn27933_c), EC 1.1.1.3
   NAD + L-Homoserine ⇌ NADH + H+ + L-Aspartate4-semialdehyde  (cytosol)
   Genes: cje:Cj0149c

5. Homoserine Dehydrogenase (rxn27932_c), EC 1.1.1.3
   NADP + L-Homoserine ⇌ NADPH + H+ + L-Aspartate4-semialdehyde  (cytosol)
   Genes: cje:Cj0149c

6. 3Php Transaminase (rxn20630_c), EC 2.6.1.52
   phosphoserine + 2-Oxoglutarate ⇌ 3-Phosphonooxypyruvate + L-Glutamate  (cytosol)
   Genes: cje:Cj0326

7. Phosphoglycerate Dehydrogenase (rxn31801_c), EC 1.1.1.95
   NAD + 3-Phosphoglycerate ⇌ NADH + H+ + 3-Phosphonooxypyruvate  (cytosol)
   Genes: cje:Cj0891c

8. L-O-Phosphoserine phosphohydrolase (rxn30983_c), EC 3.1.3.3
   H2O + phosphoserine → Phosphate + L-Serine  (cytosol)
   Genes: cjej:N564_00266

9. L-Serine Ammonia-Lyase (rxn32961_c), EC 4.2.1.13, 4.3.1.17, 4.3.1.19
   L-Serine → Pyruvate + NH3  (cytosol)
   Genes: cha:CHAB381_1373 or cje:Cj0828c or cje:Cj1624c

10. Cdp-Diacylglycerol:L-Serine 3-Phosphatidyltransferase (rxn06044_c), EC 2.7.8.8
   CDP-diacylglycerol + L-Serine ⇌ CMP + ps_BS + H+  (cytosol)
   Genes: cje:Cj1114c

11. 5,10-Methylenetetrahydrofolate:glycine hydroxymethyltransferase (rxn38130_c), EC 2.1.2.1
   L-Serine + Tetrahydrofolate ⇌ H2O + Glycine + 5-10-Methylenetetrahydrofolate  (cytosol)
   Genes: cje:Cj0402

12. Tryptophan Synthase (rxn33994_c), EC 4.2.1.20
   L-Serine + Indoleglycerol phosphate ⇌ H2O + L-Tryptophan + Glyceraldehyde3-phosphate  (cytosol)
   Genes: cje:Cj0348 or cje:Cj0349

13. D-Glycerate Dehydrogenase (rxn27943_c), EC 1.1.1.26, 1.1.1.29, 1.1.1.81
   NAD + Glycerate ⇌ Hydroxypyruvate + NADH + H+  (cytosol)
   Genes: cje:Cj0373

14. ATP:L-homoserine O-phosphotransferase (rxn38153_c), EC 2.7.1.39
   ATP + L-Homoserine → ADP + H+ + O-Phospho-L-homoserine  (cytosol)
   Genes: cjj:CJJ81176_0169

15. O-Phospho-L-homoserine phospho-lyase (adding water) (rxn31088_c), EC 4.2.3.1, 4.2.99.2
   O-Phospho-L-homoserine + H2O → Phosphate + L-Threonine  (cytosol)
   Genes: cje:Cj0812

16. L-serine dehydratase (rxn30143_c), EC 4.3.1.19
   L-Threonine → 2-Oxobutyrate + NH3  (cytosol)
   Genes: cha:CHAB381_1373 or cje:Cj0828c

Genes: cha:CHAB381_1373, cje:Cj0828c, cje:Cj1624c, tpro:Ga0080559_TMP2015, cjej:N564_00990, kci:CKCE_0405, cje:Cj1114c, cje:Cj0812, cjp:A911_02840, cje:Cj0402, cje:Cj0326, cjej:N564_00266, cje:Cj0348, cje:Cj0349, cje:Cj0149c, cje:Cj0373, cjj:CJJ81176_0169, cje:Cj0891c